1912855.5 (emmamglass/ProbioticsAndWomensHealth): Fatty Acid Degradation
Organism: Faecalimonas umbilicata
7 reactions and 7 genes.
The model file names no subsystems; reactions are grouped by the subsystem or pathway that their identifiers have in BiGG, VMH, KEGG or MetaCyc, so a group may be only a fragment of its pathway.
The model names genes by KEGG entries, such as sbu:SpiBuddy_2716. These are probably homologs, not this organism's own genes.

1. primary_alcohol:NAD+ oxidoreductase, EC 1.1.1.1, 1.1.1.71
   1-Alcohol + NAD <=> RCHO + NADH + H+  (cytosol)
   Genes: sbu:SpiBuddy_2716 or bfr:BF1290 or csci:HDCHBGLK_00499

2. Aldehyde:NAD+ oxidoreductase, EC 1.2.1.3, 1.2.1.5
   H2O + NAD + RCHO <=> Fatty acid + NADH + 2 H+  (cytosol)
   Genes: cct:CC1_34210 or ddh:Desde_0807

3. Acetyl-Coa C-Acyltransferase, Putative / 3-Ketoacyl-Coa Thiolase, Putative, EC 2.3.1.9
   2 Acetyl-CoA <=> Acetoacetyl-CoA + CoA  (cytosol)
   Genes: mcj:MCON_1082

4. Butanoyl-CoA:oxygen 2-oxidoreductase, EC 1.3.3.6, 1.3.8.1, 1.3.99.-
   FAD + Butyryl-CoA <=> Crotonyl-CoA + FADH2  (cytosol)
   Genes: boz:DBV39_08730

5. Lauroyl-CoA:(acceptor) 2,3-oxidoreductase, EC 1.3.3.6, 1.3.99.-, 1.3.99.13
   (2E)-Dodecenoyl-CoA + FADH2 => Lauroyl-CoA + FAD  (cytosol)
   Genes: boz:DBV39_08730

6. Octanoyl-CoA:oxygen 2-oxidoreductase, EC 1.3.3.6, 1.3.99.-, 1.3.99.13
   (2E)-Octenoyl-CoA + FADH2 => Octanoyl-CoA + FAD  (cytosol)
   Genes: boz:DBV39_08730

7. Decanoyl-CoA:(acceptor) 2,3-oxidoreductase, EC 1.3.3.6, 1.3.99.-, 1.3.99.13
   (2E)-Decenoyl-CoA + FADH2 => Decanoyl-CoA + FAD  (cytosol)
   Genes: boz:DBV39_08730

Genes: sbu:SpiBuddy_2716, bfr:BF1290, csci:HDCHBGLK_00499, mcj:MCON_1082, cct:CC1_34210, ddh:Desde_0807, boz:DBV39_08730